Gut microbiome atlas model msp_0063: Primary bile acid biosynthesis
Organism: Bacteroides clarus (metagenomic species pangenome msp_0063)
12 reactions.
The model file names no subsystems; reactions are grouped by the subsystem or pathway that their identifiers have in BiGG, VMH, KEGG or MetaCyc, so a group may be only a fragment of its pathway.

1. Taurocholate amidohydrolase (rxn02015), EC 3.5.1.24
   H2O + Taurocholate <=> Taurine + Cholate  (cytosol)

2. chenodeoxycholoyltaurine amidohydrolase (rxn02796), EC 3.5.1.24, 3.5.1.74
   H2O + Taurochenodeoxycholate <=> Taurine + Chenodiol  (cytosol)

3. Glycochenodeoxycholate amidohydrolase (rxn02795), EC 3.5.1.24
   H2O + Glycochenodeoxycholate <=> Glycine + Chenodiol  (cytosol)

4. Glycocholate amidohydrolase (rxn04068), EC 3.5.1.24
   H2O + Glycocholate <=> Glycine + Cholate  (cytosol)

5. rxn03286, EC 4.2.1.-
   H2O + 3alpha,7alpha-Dihydroxy-5beta-cholest-24-enoyl-CoA <=> 3alpha,7alpha,24-Trihydroxy-5beta-cholestanoyl-CoA  (cytosol)

6. rxn03287, EC 1.1.1.-
   NADH + H+ + 3alpha,7alpha-Dihydroxy-5beta-24-oxocholestanoyl-CoA => NAD + 3alpha,7alpha,24-Trihydroxy-5beta-cholestanoyl-CoA  (cytosol)

7. rxn03289, EC 1.1.1.-
   NADH + H+ + 3alpha,7alpha,12alpha-Trihydroxy-5beta-24-oxocholestanoyl-CoA => NAD + 3alpha,7alpha,12alpha,24-Tetrahydroxy-5beta-cholestanoyl-CoA  (cytosol)

8. (24R,25R)-3alpha,7alpha,12alpha,24-tetrahydroxy-5beta-cholestanoyl- (rxn03290), EC 4.2.1.107, 4.2.1.-
   3alpha,7alpha,12alpha,24-Tetrahydroxy-5beta-cholestanoyl-CoA <=> H2O + 3alpha,7alpha,12alpha-Trihydroxy-5beta-cholest-24-enoyl-CoA  (cytosol)

9. 3alpha,7alpha-Dihydroxy-5beta-cholestane:NAD+ oxidoreductase (rxn03292), EC 1.1.1.50, 1.1.1.53
   NADH + H+ + 7alpha-Hydroxy-5beta-cholestan-3-one => NAD + 5beta-Cholestane-3alpha,7alpha-diol  (cytosol)

10. 3alpha,7alpha-Dihydroxy-5beta-cholestane:NADP+ oxidoreductase (rxn03293), EC 1.1.1.50, 1.1.1.53
   NADPH + H+ + 7alpha-Hydroxy-5beta-cholestan-3-one => NADP + 5beta-Cholestane-3alpha,7alpha-diol  (cytosol)

11. 3alpha,7alpha,12alpha-Trihydroxy-5beta-cholestane:NAD+ (rxn03295), EC 1.1.1.50, 1.1.1.53
   NADH + H+ + 7alpha,12alpha-Dihydroxy-5beta-cholestan-3-one => NAD + 3alpha,7alpha,12alpha-Trihydroxycoprostane  (cytosol)

12. 3alpha,7alpha,12alpha-Trihydroxy-5beta-cholestane:NADP+ (rxn03296), EC 1.1.1.50, 1.1.1.53
   NADPH + H+ + 7alpha,12alpha-Dihydroxy-5beta-cholestan-3-one => NADP + 3alpha,7alpha,12alpha-Trihydroxycoprostane  (cytosol)